Reactions with no subsystem in an organism or community that the file does not name (part 97 of 115)
Subsystem of modelKMX_Insulin (edkerk/pcSecYeastSpecies), a genome-scale metabolic model of an organism or community that the file does not name. It holds 17127 reactions and 738 genes.

15619. r_KLMA_70382_peptide_translation
   1263 ATP + 2526 H2O + 1263 GTP + 43 Val-tRNA(Val) + 50 Ile-tRNA(Ile) + 53 Leu-tRNA(Leu) + 11 Trp-tRNA(Trp) + 17 Met-tRNA(Met) + 11 Cys-tRNA(Cys) + 13 His-tRNA(His) + 31 Tyr-tRNA(Tyr) + 54 Ala-tRNA(Ala) + 33 Asn-tRNA(Asn) + 21 Gln-tRNA(Gln) + 37 Gly-tRNA(Gly) + 34 Lys-tRNA(Lys) + 45 Phe-tRNA(Phe) + 28 Pro-tRNA(Pro) + 48 Ser-tRNA(Ser) + 31 Thr-tRNA(Thr) + 22 Asp-tRNA(Asp) + 16 s_0428 + 33 s_0748 -> 2526 H+ + 1263 ADP + 2526 phosphate + 1263 GDP + 43 tRNA(Val), cytoplasmic + 50 tRNA(Ile), cytoplasmic + 53 tRNA(Leu), cytoplasmic + 11 tRNA(Trp), cytoplasmic + 17 tRNA(Met), cytoplasmic + 11 tRNA(Cys), cytoplasmic + 13 tRNA(His), cytoplasmic + 31 tRNA(Tyr), cytoplasmic + 54 tRNA(Ala), cytoplasmic + 33 tRNA(Asn), cytoplasmic + 21 tRNA(Gln), cytoplasmic + 37 tRNA(Gly), cytoplasmic + 34 tRNA(Lys), cytoplasmic + 45 tRNA(Phe), cytoplasmic + 28 tRNA(Pro), cytoplasmic + 48 tRNA(Ser), cytoplasmic + 31 tRNA(Thr), cytoplasmic + 22 tRNA(Asp), cytoplasmic + KLMA 70382 peptide + 16 s_1583 + 33 s_1591  (cytoplasm)

15620. r_KLMA_70383_peptide_translation
   1269 ATP + 2538 H2O + 1269 GTP + 46 Val-tRNA(Val) + 51 Ile-tRNA(Ile) + 47 Leu-tRNA(Leu) + 11 Trp-tRNA(Trp) + 17 Met-tRNA(Met) + 11 Cys-tRNA(Cys) + 15 His-tRNA(His) + 31 Tyr-tRNA(Tyr) + 50 Ala-tRNA(Ala) + 31 Asn-tRNA(Asn) + 18 Gln-tRNA(Gln) + 38 Gly-tRNA(Gly) + 33 Lys-tRNA(Lys) + 46 Phe-tRNA(Phe) + 28 Pro-tRNA(Pro) + 51 Ser-tRNA(Ser) + 35 Thr-tRNA(Thr) + 24 Asp-tRNA(Asp) + 18 s_0428 + 33 s_0748 -> 2538 H+ + 1269 ADP + 2538 phosphate + 1269 GDP + 46 tRNA(Val), cytoplasmic + 51 tRNA(Ile), cytoplasmic + 47 tRNA(Leu), cytoplasmic + 11 tRNA(Trp), cytoplasmic + 17 tRNA(Met), cytoplasmic + 11 tRNA(Cys), cytoplasmic + 15 tRNA(His), cytoplasmic + 31 tRNA(Tyr), cytoplasmic + 50 tRNA(Ala), cytoplasmic + 31 tRNA(Asn), cytoplasmic + 18 tRNA(Gln), cytoplasmic + 38 tRNA(Gly), cytoplasmic + 33 tRNA(Lys), cytoplasmic + 46 tRNA(Phe), cytoplasmic + 28 tRNA(Pro), cytoplasmic + 51 tRNA(Ser), cytoplasmic + 35 tRNA(Thr), cytoplasmic + 24 tRNA(Asp), cytoplasmic + KLMA 70383 peptide + 18 s_1583 + 33 s_1591  (cytoplasm)

15621. r_KLMA_70384_peptide_translation
   1159 ATP + 2318 H2O + 1159 GTP + 48 Val-tRNA(Val) + 51 Ile-tRNA(Ile) + 52 Leu-tRNA(Leu) + 17 Trp-tRNA(Trp) + 21 Met-tRNA(Met) + 9 Cys-tRNA(Cys) + 5 His-tRNA(His) + 16 Tyr-tRNA(Tyr) + 48 Ala-tRNA(Ala) + 19 Asn-tRNA(Asn) + 16 Gln-tRNA(Gln) + 50 Gly-tRNA(Gly) + 20 Lys-tRNA(Lys) + 35 Phe-tRNA(Phe) + 21 Pro-tRNA(Pro) + 61 Ser-tRNA(Ser) + 30 Thr-tRNA(Thr) + 27 Asp-tRNA(Asp) + 15 s_0428 + 18 s_0748 -> 2318 H+ + 1159 ADP + 2318 phosphate + 1159 GDP + 48 tRNA(Val), cytoplasmic + 51 tRNA(Ile), cytoplasmic + 52 tRNA(Leu), cytoplasmic + 17 tRNA(Trp), cytoplasmic + 21 tRNA(Met), cytoplasmic + 9 tRNA(Cys), cytoplasmic + 5 tRNA(His), cytoplasmic + 16 tRNA(Tyr), cytoplasmic + 48 tRNA(Ala), cytoplasmic + 19 tRNA(Asn), cytoplasmic + 16 tRNA(Gln), cytoplasmic + 50 tRNA(Gly), cytoplasmic + 20 tRNA(Lys), cytoplasmic + 35 tRNA(Phe), cytoplasmic + 21 tRNA(Pro), cytoplasmic + 61 tRNA(Ser), cytoplasmic + 30 tRNA(Thr), cytoplasmic + 27 tRNA(Asp), cytoplasmic + KLMA 70384 peptide + 15 s_1583 + 18 s_1591  (cytoplasm)

15622. r_KLMA_70385_peptide_translation
   625 ATP + 1250 H2O + 625 GTP + 38 Val-tRNA(Val) + 17 Ile-tRNA(Ile) + 26 Leu-tRNA(Leu) + 2 Trp-tRNA(Trp) + 6 Met-tRNA(Met) + 3 Cys-tRNA(Cys) + 2 His-tRNA(His) + 9 Tyr-tRNA(Tyr) + 18 Ala-tRNA(Ala) + 13 Asn-tRNA(Asn) + 15 Gln-tRNA(Gln) + 17 Gly-tRNA(Gly) + 22 Lys-tRNA(Lys) + 15 Phe-tRNA(Phe) + 14 Pro-tRNA(Pro) + 23 Ser-tRNA(Ser) + 18 Thr-tRNA(Thr) + 20 Asp-tRNA(Asp) + 15 s_0428 + 19 s_0748 -> 1250 H+ + 625 ADP + 1250 phosphate + 625 GDP + 38 tRNA(Val), cytoplasmic + 17 tRNA(Ile), cytoplasmic + 26 tRNA(Leu), cytoplasmic + 2 tRNA(Trp), cytoplasmic + 6 tRNA(Met), cytoplasmic + 3 tRNA(Cys), cytoplasmic + 2 tRNA(His), cytoplasmic + 9 tRNA(Tyr), cytoplasmic + 18 tRNA(Ala), cytoplasmic + 13 tRNA(Asn), cytoplasmic + 15 tRNA(Gln), cytoplasmic + 17 tRNA(Gly), cytoplasmic + 22 tRNA(Lys), cytoplasmic + 15 tRNA(Phe), cytoplasmic + 14 tRNA(Pro), cytoplasmic + 23 tRNA(Ser), cytoplasmic + 18 tRNA(Thr), cytoplasmic + 20 tRNA(Asp), cytoplasmic + KLMA 70385 peptide + 15 s_1583 + 19 s_1591  (cytoplasm)

15623. r_KLMA_70404_peptide_translation
   637 ATP + 1274 H2O + 637 GTP + 17 Val-tRNA(Val) + 15 Ile-tRNA(Ile) + 33 Leu-tRNA(Leu) + 8 Trp-tRNA(Trp) + 6 Met-tRNA(Met) + 6 Cys-tRNA(Cys) + 15 His-tRNA(His) + 15 Tyr-tRNA(Tyr) + 17 Ala-tRNA(Ala) + 12 Asn-tRNA(Asn) + 19 Gln-tRNA(Gln) + 18 Gly-tRNA(Gly) + 8 Lys-tRNA(Lys) + 16 Phe-tRNA(Phe) + 15 Pro-tRNA(Pro) + 22 Ser-tRNA(Ser) + 15 Thr-tRNA(Thr) + 16 Asp-tRNA(Asp) + 20 s_0428 + 25 s_0748 -> 1274 H+ + 637 ADP + 1274 phosphate + 637 GDP + 17 tRNA(Val), cytoplasmic + 15 tRNA(Ile), cytoplasmic + 33 tRNA(Leu), cytoplasmic + 8 tRNA(Trp), cytoplasmic + 6 tRNA(Met), cytoplasmic + 6 tRNA(Cys), cytoplasmic + 15 tRNA(His), cytoplasmic + 15 tRNA(Tyr), cytoplasmic + 17 tRNA(Ala), cytoplasmic + 12 tRNA(Asn), cytoplasmic + 19 tRNA(Gln), cytoplasmic + 18 tRNA(Gly), cytoplasmic + 8 tRNA(Lys), cytoplasmic + 16 tRNA(Phe), cytoplasmic + 15 tRNA(Pro), cytoplasmic + 22 tRNA(Ser), cytoplasmic + 15 tRNA(Thr), cytoplasmic + 16 tRNA(Asp), cytoplasmic + KLMA 70404 peptide + 20 s_1583 + 25 s_1591  (cytoplasm)

15624. r_KLMA_70424_peptide_translation
   1131 ATP + 2262 H2O + 1131 GTP + 42 Val-tRNA(Val) + 32 Ile-tRNA(Ile) + 70 Leu-tRNA(Leu) + 7 Trp-tRNA(Trp) + 12 Met-tRNA(Met) + 6 Cys-tRNA(Cys) + 20 His-tRNA(His) + 23 Tyr-tRNA(Tyr) + 42 Ala-tRNA(Ala) + 20 Asn-tRNA(Asn) + 20 Gln-tRNA(Gln) + 36 Gly-tRNA(Gly) + 24 Lys-tRNA(Lys) + 43 Phe-tRNA(Phe) + 18 Pro-tRNA(Pro) + 47 Ser-tRNA(Ser) + 32 Thr-tRNA(Thr) + 24 Asp-tRNA(Asp) + 23 s_0428 + 24 s_0748 -> 2262 H+ + 1131 ADP + 2262 phosphate + 1131 GDP + 42 tRNA(Val), cytoplasmic + 32 tRNA(Ile), cytoplasmic + 70 tRNA(Leu), cytoplasmic + 7 tRNA(Trp), cytoplasmic + 12 tRNA(Met), cytoplasmic + 6 tRNA(Cys), cytoplasmic + 20 tRNA(His), cytoplasmic + 23 tRNA(Tyr), cytoplasmic + 42 tRNA(Ala), cytoplasmic + 20 tRNA(Asn), cytoplasmic + 20 tRNA(Gln), cytoplasmic + 36 tRNA(Gly), cytoplasmic + 24 tRNA(Lys), cytoplasmic + 43 tRNA(Phe), cytoplasmic + 18 tRNA(Pro), cytoplasmic + 47 tRNA(Ser), cytoplasmic + 32 tRNA(Thr), cytoplasmic + 24 tRNA(Asp), cytoplasmic + KLMA 70424 peptide + 23 s_1583 + 24 s_1591  (cytoplasm)

15625. r_KLMA_70426_peptide_translation
   1869 ATP + 3738 H2O + 1869 GTP + 76 Val-tRNA(Val) + 47 Ile-tRNA(Ile) + 79 Leu-tRNA(Leu) + 10 Trp-tRNA(Trp) + 13 Met-tRNA(Met) + 7 Cys-tRNA(Cys) + 21 His-tRNA(His) + 27 Tyr-tRNA(Tyr) + 97 Ala-tRNA(Ala) + 42 Asn-tRNA(Asn) + 38 Gln-tRNA(Gln) + 79 Gly-tRNA(Gly) + 56 Lys-tRNA(Lys) + 45 Phe-tRNA(Phe) + 40 Pro-tRNA(Pro) + 68 Ser-tRNA(Ser) + 53 Thr-tRNA(Thr) + 42 Asp-tRNA(Asp) + 48 s_0428 + 46 s_0748 -> 3738 H+ + 1869 ADP + 3738 phosphate + 1869 GDP + 76 tRNA(Val), cytoplasmic + 47 tRNA(Ile), cytoplasmic + 79 tRNA(Leu), cytoplasmic + 10 tRNA(Trp), cytoplasmic + 13 tRNA(Met), cytoplasmic + 7 tRNA(Cys), cytoplasmic + 21 tRNA(His), cytoplasmic + 27 tRNA(Tyr), cytoplasmic + 97 tRNA(Ala), cytoplasmic + 42 tRNA(Asn), cytoplasmic + 38 tRNA(Gln), cytoplasmic + 79 tRNA(Gly), cytoplasmic + 56 tRNA(Lys), cytoplasmic + 45 tRNA(Phe), cytoplasmic + 40 tRNA(Pro), cytoplasmic + 68 tRNA(Ser), cytoplasmic + 53 tRNA(Thr), cytoplasmic + 42 tRNA(Asp), cytoplasmic + KLMA 70426 peptide + 48 s_1583 + 46 s_1591  (cytoplasm)

15626. r_KLMA_70427_peptide_translation
   773 ATP + 1546 H2O + 773 GTP + 21 Val-tRNA(Val) + 19 Ile-tRNA(Ile) + 29 Leu-tRNA(Leu) + 7 Trp-tRNA(Trp) + 11 Met-tRNA(Met) + 7 Cys-tRNA(Cys) + 15 His-tRNA(His) + 24 Tyr-tRNA(Tyr) + 11 Ala-tRNA(Ala) + 22 Asn-tRNA(Asn) + 13 Gln-tRNA(Gln) + 20 Gly-tRNA(Gly) + 14 Lys-tRNA(Lys) + 27 Phe-tRNA(Phe) + 24 Pro-tRNA(Pro) + 25 Ser-tRNA(Ser) + 21 Thr-tRNA(Thr) + 24 Asp-tRNA(Asp) + 23 s_0428 + 29 s_0748 -> 1546 H+ + 773 ADP + 1546 phosphate + 773 GDP + 21 tRNA(Val), cytoplasmic + 19 tRNA(Ile), cytoplasmic + 29 tRNA(Leu), cytoplasmic + 7 tRNA(Trp), cytoplasmic + 11 tRNA(Met), cytoplasmic + 7 tRNA(Cys), cytoplasmic + 15 tRNA(His), cytoplasmic + 24 tRNA(Tyr), cytoplasmic + 11 tRNA(Ala), cytoplasmic + 22 tRNA(Asn), cytoplasmic + 13 tRNA(Gln), cytoplasmic + 20 tRNA(Gly), cytoplasmic + 14 tRNA(Lys), cytoplasmic + 27 tRNA(Phe), cytoplasmic + 24 tRNA(Pro), cytoplasmic + 25 tRNA(Ser), cytoplasmic + 21 tRNA(Thr), cytoplasmic + 24 tRNA(Asp), cytoplasmic + KLMA 70427 peptide + 23 s_1583 + 29 s_1591  (cytoplasm)

15627. r_KLMA_70429_peptide_translation
   1147 ATP + 2294 H2O + 1147 GTP + 35 Val-tRNA(Val) + 27 Ile-tRNA(Ile) + 45 Leu-tRNA(Leu) + 12 Trp-tRNA(Trp) + 14 Met-tRNA(Met) + 8 Cys-tRNA(Cys) + 15 His-tRNA(His) + 18 Tyr-tRNA(Tyr) + 43 Ala-tRNA(Ala) + 21 Asn-tRNA(Asn) + 31 Gln-tRNA(Gln) + 37 Gly-tRNA(Gly) + 42 Lys-tRNA(Lys) + 26 Phe-tRNA(Phe) + 19 Pro-tRNA(Pro) + 56 Ser-tRNA(Ser) + 31 Thr-tRNA(Thr) + 34 Asp-tRNA(Asp) + 22 s_0428 + 37 s_0748 -> 2294 H+ + 1147 ADP + 2294 phosphate + 1147 GDP + 35 tRNA(Val), cytoplasmic + 27 tRNA(Ile), cytoplasmic + 45 tRNA(Leu), cytoplasmic + 12 tRNA(Trp), cytoplasmic + 14 tRNA(Met), cytoplasmic + 8 tRNA(Cys), cytoplasmic + 15 tRNA(His), cytoplasmic + 18 tRNA(Tyr), cytoplasmic + 43 tRNA(Ala), cytoplasmic + 21 tRNA(Asn), cytoplasmic + 31 tRNA(Gln), cytoplasmic + 37 tRNA(Gly), cytoplasmic + 42 tRNA(Lys), cytoplasmic + 26 tRNA(Phe), cytoplasmic + 19 tRNA(Pro), cytoplasmic + 56 tRNA(Ser), cytoplasmic + 31 tRNA(Thr), cytoplasmic + 34 tRNA(Asp), cytoplasmic + KLMA 70429 peptide + 22 s_1583 + 37 s_1591  (cytoplasm)

15628. r_KLMA_70436_peptide_translation
   1415 ATP + 2830 H2O + 1415 GTP + 55 Val-tRNA(Val) + 57 Ile-tRNA(Ile) + 80 Leu-tRNA(Leu) + 4 Trp-tRNA(Trp) + 20 Met-tRNA(Met) + 10 Cys-tRNA(Cys) + 20 His-tRNA(His) + 25 Tyr-tRNA(Tyr) + 49 Ala-tRNA(Ala) + 25 Asn-tRNA(Asn) + 14 Gln-tRNA(Gln) + 43 Gly-tRNA(Gly) + 36 Lys-tRNA(Lys) + 33 Phe-tRNA(Phe) + 31 Pro-tRNA(Pro) + 74 Ser-tRNA(Ser) + 45 Thr-tRNA(Thr) + 24 Asp-tRNA(Asp) + 30 s_0428 + 32 s_0748 -> 2830 H+ + 1415 ADP + 2830 phosphate + 1415 GDP + 55 tRNA(Val), cytoplasmic + 57 tRNA(Ile), cytoplasmic + 80 tRNA(Leu), cytoplasmic + 4 tRNA(Trp), cytoplasmic + 20 tRNA(Met), cytoplasmic + 10 tRNA(Cys), cytoplasmic + 20 tRNA(His), cytoplasmic + 25 tRNA(Tyr), cytoplasmic + 49 tRNA(Ala), cytoplasmic + 25 tRNA(Asn), cytoplasmic + 14 tRNA(Gln), cytoplasmic + 43 tRNA(Gly), cytoplasmic + 36 tRNA(Lys), cytoplasmic + 33 tRNA(Phe), cytoplasmic + 31 tRNA(Pro), cytoplasmic + 74 tRNA(Ser), cytoplasmic + 45 tRNA(Thr), cytoplasmic + 24 tRNA(Asp), cytoplasmic + KLMA 70436 peptide + 30 s_1583 + 32 s_1591  (cytoplasm)

15629. r_KLMA_70443_peptide_translation
   1059 ATP + 2118 H2O + 1059 GTP + 41 Val-tRNA(Val) + 30 Ile-tRNA(Ile) + 49 Leu-tRNA(Leu) + 5 Trp-tRNA(Trp) + 14 Met-tRNA(Met) + 6 Cys-tRNA(Cys) + 13 His-tRNA(His) + 21 Tyr-tRNA(Tyr) + 44 Ala-tRNA(Ala) + 26 Asn-tRNA(Asn) + 14 Gln-tRNA(Gln) + 35 Gly-tRNA(Gly) + 38 Lys-tRNA(Lys) + 19 Phe-tRNA(Phe) + 22 Pro-tRNA(Pro) + 26 Ser-tRNA(Ser) + 35 Thr-tRNA(Thr) + 36 Asp-tRNA(Asp) + 26 s_0428 + 29 s_0748 -> 2118 H+ + 1059 ADP + 2118 phosphate + 1059 GDP + 41 tRNA(Val), cytoplasmic + 30 tRNA(Ile), cytoplasmic + 49 tRNA(Leu), cytoplasmic + 5 tRNA(Trp), cytoplasmic + 14 tRNA(Met), cytoplasmic + 6 tRNA(Cys), cytoplasmic + 13 tRNA(His), cytoplasmic + 21 tRNA(Tyr), cytoplasmic + 44 tRNA(Ala), cytoplasmic + 26 tRNA(Asn), cytoplasmic + 14 tRNA(Gln), cytoplasmic + 35 tRNA(Gly), cytoplasmic + 38 tRNA(Lys), cytoplasmic + 19 tRNA(Phe), cytoplasmic + 22 tRNA(Pro), cytoplasmic + 26 tRNA(Ser), cytoplasmic + 35 tRNA(Thr), cytoplasmic + 36 tRNA(Asp), cytoplasmic + KLMA 70443 peptide + 26 s_1583 + 29 s_1591  (cytoplasm)

15630. r_KLMA_70444_peptide_translation
   951 ATP + 1902 H2O + 951 GTP + 29 Val-tRNA(Val) + 26 Ile-tRNA(Ile) + 53 Leu-tRNA(Leu) + 6 Trp-tRNA(Trp) + 16 Met-tRNA(Met) + 6 Cys-tRNA(Cys) + 16 His-tRNA(His) + 17 Tyr-tRNA(Tyr) + 25 Ala-tRNA(Ala) + 25 Asn-tRNA(Asn) + 16 Gln-tRNA(Gln) + 37 Gly-tRNA(Gly) + 27 Lys-tRNA(Lys) + 14 Phe-tRNA(Phe) + 26 Pro-tRNA(Pro) + 43 Ser-tRNA(Ser) + 23 Thr-tRNA(Thr) + 21 Asp-tRNA(Asp) + 20 s_0428 + 29 s_0748 -> 1902 H+ + 951 ADP + 1902 phosphate + 951 GDP + 29 tRNA(Val), cytoplasmic + 26 tRNA(Ile), cytoplasmic + 53 tRNA(Leu), cytoplasmic + 6 tRNA(Trp), cytoplasmic + 16 tRNA(Met), cytoplasmic + 6 tRNA(Cys), cytoplasmic + 16 tRNA(His), cytoplasmic + 17 tRNA(Tyr), cytoplasmic + 25 tRNA(Ala), cytoplasmic + 25 tRNA(Asn), cytoplasmic + 16 tRNA(Gln), cytoplasmic + 37 tRNA(Gly), cytoplasmic + 27 tRNA(Lys), cytoplasmic + 14 tRNA(Phe), cytoplasmic + 26 tRNA(Pro), cytoplasmic + 43 tRNA(Ser), cytoplasmic + 23 tRNA(Thr), cytoplasmic + 21 tRNA(Asp), cytoplasmic + KLMA 70444 peptide + 20 s_1583 + 29 s_1591  (cytoplasm)

15631. r_KLMA_70448_peptide_translation
   903 ATP + 1806 H2O + 903 GTP + 30 Val-tRNA(Val) + 28 Ile-tRNA(Ile) + 38 Leu-tRNA(Leu) + 4 Trp-tRNA(Trp) + 17 Met-tRNA(Met) + 8 Cys-tRNA(Cys) + 4 His-tRNA(His) + 17 Tyr-tRNA(Tyr) + 22 Ala-tRNA(Ala) + 27 Asn-tRNA(Asn) + 16 Gln-tRNA(Gln) + 17 Gly-tRNA(Gly) + 45 Lys-tRNA(Lys) + 19 Phe-tRNA(Phe) + 19 Pro-tRNA(Pro) + 35 Ser-tRNA(Ser) + 21 Thr-tRNA(Thr) + 27 Asp-tRNA(Asp) + 27 s_0428 + 30 s_0748 -> 1806 H+ + 903 ADP + 1806 phosphate + 903 GDP + 30 tRNA(Val), cytoplasmic + 28 tRNA(Ile), cytoplasmic + 38 tRNA(Leu), cytoplasmic + 4 tRNA(Trp), cytoplasmic + 17 tRNA(Met), cytoplasmic + 8 tRNA(Cys), cytoplasmic + 4 tRNA(His), cytoplasmic + 17 tRNA(Tyr), cytoplasmic + 22 tRNA(Ala), cytoplasmic + 27 tRNA(Asn), cytoplasmic + 16 tRNA(Gln), cytoplasmic + 17 tRNA(Gly), cytoplasmic + 45 tRNA(Lys), cytoplasmic + 19 tRNA(Phe), cytoplasmic + 19 tRNA(Pro), cytoplasmic + 35 tRNA(Ser), cytoplasmic + 21 tRNA(Thr), cytoplasmic + 27 tRNA(Asp), cytoplasmic + KLMA 70448 peptide + 27 s_1583 + 30 s_1591  (cytoplasm)

15632. r_KLMA_70455_peptide_translation
   551 ATP + 1102 H2O + 551 GTP + 20 Val-tRNA(Val) + 10 Ile-tRNA(Ile) + 30 Leu-tRNA(Leu) + 4 Trp-tRNA(Trp) + 7 Met-tRNA(Met) + Cys-tRNA(Cys) + 8 His-tRNA(His) + 7 Tyr-tRNA(Tyr) + 26 Ala-tRNA(Ala) + 9 Asn-tRNA(Asn) + 6 Gln-tRNA(Gln) + 28 Gly-tRNA(Gly) + 9 Lys-tRNA(Lys) + 30 Phe-tRNA(Phe) + 13 Pro-tRNA(Pro) + 21 Ser-tRNA(Ser) + 19 Thr-tRNA(Thr) + 8 Asp-tRNA(Asp) + 6 s_0428 + 13 s_0748 -> 1102 H+ + 551 ADP + 1102 phosphate + 551 GDP + 20 tRNA(Val), cytoplasmic + 10 tRNA(Ile), cytoplasmic + 30 tRNA(Leu), cytoplasmic + 4 tRNA(Trp), cytoplasmic + 7 tRNA(Met), cytoplasmic + tRNA(Cys), cytoplasmic + 8 tRNA(His), cytoplasmic + 7 tRNA(Tyr), cytoplasmic + 26 tRNA(Ala), cytoplasmic + 9 tRNA(Asn), cytoplasmic + 6 tRNA(Gln), cytoplasmic + 28 tRNA(Gly), cytoplasmic + 9 tRNA(Lys), cytoplasmic + 30 tRNA(Phe), cytoplasmic + 13 tRNA(Pro), cytoplasmic + 21 tRNA(Ser), cytoplasmic + 19 tRNA(Thr), cytoplasmic + 8 tRNA(Asp), cytoplasmic + KLMA 70455 peptide + 6 s_1583 + 13 s_1591  (cytoplasm)

15633. r_KLMA_70456_peptide_translation
   1465 ATP + 2930 H2O + 1465 GTP + 41 Val-tRNA(Val) + 56 Ile-tRNA(Ile) + 64 Leu-tRNA(Leu) + 23 Trp-tRNA(Trp) + 14 Met-tRNA(Met) + 13 Cys-tRNA(Cys) + 15 His-tRNA(His) + 38 Tyr-tRNA(Tyr) + 44 Ala-tRNA(Ala) + 37 Asn-tRNA(Asn) + 19 Gln-tRNA(Gln) + 37 Gly-tRNA(Gly) + 46 Lys-tRNA(Lys) + 46 Phe-tRNA(Phe) + 31 Pro-tRNA(Pro) + 55 Ser-tRNA(Ser) + 47 Thr-tRNA(Thr) + 39 Asp-tRNA(Asp) + 33 s_0428 + 34 s_0748 -> 2930 H+ + 1465 ADP + 2930 phosphate + 1465 GDP + 41 tRNA(Val), cytoplasmic + 56 tRNA(Ile), cytoplasmic + 64 tRNA(Leu), cytoplasmic + 23 tRNA(Trp), cytoplasmic + 14 tRNA(Met), cytoplasmic + 13 tRNA(Cys), cytoplasmic + 15 tRNA(His), cytoplasmic + 38 tRNA(Tyr), cytoplasmic + 44 tRNA(Ala), cytoplasmic + 37 tRNA(Asn), cytoplasmic + 19 tRNA(Gln), cytoplasmic + 37 tRNA(Gly), cytoplasmic + 46 tRNA(Lys), cytoplasmic + 46 tRNA(Phe), cytoplasmic + 31 tRNA(Pro), cytoplasmic + 55 tRNA(Ser), cytoplasmic + 47 tRNA(Thr), cytoplasmic + 39 tRNA(Asp), cytoplasmic + KLMA 70456 peptide + 33 s_1583 + 34 s_1591  (cytoplasm)

15634. r_KLMA_70459_peptide_translation
   959 ATP + 1918 H2O + 959 GTP + 35 Val-tRNA(Val) + 53 Ile-tRNA(Ile) + 52 Leu-tRNA(Leu) + 11 Trp-tRNA(Trp) + 8 Met-tRNA(Met) + 11 Cys-tRNA(Cys) + 7 His-tRNA(His) + 17 Tyr-tRNA(Tyr) + 44 Ala-tRNA(Ala) + 14 Asn-tRNA(Asn) + 11 Gln-tRNA(Gln) + 49 Gly-tRNA(Gly) + 24 Lys-tRNA(Lys) + 29 Phe-tRNA(Phe) + 11 Pro-tRNA(Pro) + 34 Ser-tRNA(Ser) + 25 Thr-tRNA(Thr) + 15 Asp-tRNA(Asp) + 16 s_0428 + 13 s_0748 -> 1918 H+ + 959 ADP + 1918 phosphate + 959 GDP + 35 tRNA(Val), cytoplasmic + 53 tRNA(Ile), cytoplasmic + 52 tRNA(Leu), cytoplasmic + 11 tRNA(Trp), cytoplasmic + 8 tRNA(Met), cytoplasmic + 11 tRNA(Cys), cytoplasmic + 7 tRNA(His), cytoplasmic + 17 tRNA(Tyr), cytoplasmic + 44 tRNA(Ala), cytoplasmic + 14 tRNA(Asn), cytoplasmic + 11 tRNA(Gln), cytoplasmic + 49 tRNA(Gly), cytoplasmic + 24 tRNA(Lys), cytoplasmic + 29 tRNA(Phe), cytoplasmic + 11 tRNA(Pro), cytoplasmic + 34 tRNA(Ser), cytoplasmic + 25 tRNA(Thr), cytoplasmic + 15 tRNA(Asp), cytoplasmic + KLMA 70459 peptide + 16 s_1583 + 13 s_1591  (cytoplasm)

15635. r_KLMA_70462_peptide_translation
   1041 ATP + 2082 H2O + 1041 GTP + 39 Val-tRNA(Val) + 33 Ile-tRNA(Ile) + 46 Leu-tRNA(Leu) + 15 Trp-tRNA(Trp) + 19 Met-tRNA(Met) + 13 Cys-tRNA(Cys) + 8 His-tRNA(His) + 24 Tyr-tRNA(Tyr) + 50 Ala-tRNA(Ala) + 25 Asn-tRNA(Asn) + 7 Gln-tRNA(Gln) + 49 Gly-tRNA(Gly) + 15 Lys-tRNA(Lys) + 37 Phe-tRNA(Phe) + 16 Pro-tRNA(Pro) + 45 Ser-tRNA(Ser) + 30 Thr-tRNA(Thr) + 13 Asp-tRNA(Asp) + 17 s_0428 + 19 s_0748 -> 2082 H+ + 1041 ADP + 2082 phosphate + 1041 GDP + 39 tRNA(Val), cytoplasmic + 33 tRNA(Ile), cytoplasmic + 46 tRNA(Leu), cytoplasmic + 15 tRNA(Trp), cytoplasmic + 19 tRNA(Met), cytoplasmic + 13 tRNA(Cys), cytoplasmic + 8 tRNA(His), cytoplasmic + 24 tRNA(Tyr), cytoplasmic + 50 tRNA(Ala), cytoplasmic + 25 tRNA(Asn), cytoplasmic + 7 tRNA(Gln), cytoplasmic + 49 tRNA(Gly), cytoplasmic + 15 tRNA(Lys), cytoplasmic + 37 tRNA(Phe), cytoplasmic + 16 tRNA(Pro), cytoplasmic + 45 tRNA(Ser), cytoplasmic + 30 tRNA(Thr), cytoplasmic + 13 tRNA(Asp), cytoplasmic + KLMA 70462 peptide + 17 s_1583 + 19 s_1591  (cytoplasm)

15636. r_KLMA_80005_peptide_translation
   913 ATP + 1826 H2O + 913 GTP + 44 Val-tRNA(Val) + 27 Ile-tRNA(Ile) + 36 Leu-tRNA(Leu) + 8 Trp-tRNA(Trp) + 16 Met-tRNA(Met) + 9 Cys-tRNA(Cys) + 7 His-tRNA(His) + 17 Tyr-tRNA(Tyr) + 43 Ala-tRNA(Ala) + 24 Asn-tRNA(Asn) + 11 Gln-tRNA(Gln) + 32 Gly-tRNA(Gly) + 23 Lys-tRNA(Lys) + 34 Phe-tRNA(Phe) + 19 Pro-tRNA(Pro) + 34 Ser-tRNA(Ser) + 20 Thr-tRNA(Thr) + 11 Asp-tRNA(Asp) + 20 s_0428 + 21 s_0748 -> 1826 H+ + 913 ADP + 1826 phosphate + 913 GDP + 44 tRNA(Val), cytoplasmic + 27 tRNA(Ile), cytoplasmic + 36 tRNA(Leu), cytoplasmic + 8 tRNA(Trp), cytoplasmic + 16 tRNA(Met), cytoplasmic + 9 tRNA(Cys), cytoplasmic + 7 tRNA(His), cytoplasmic + 17 tRNA(Tyr), cytoplasmic + 43 tRNA(Ala), cytoplasmic + 24 tRNA(Asn), cytoplasmic + 11 tRNA(Gln), cytoplasmic + 32 tRNA(Gly), cytoplasmic + 23 tRNA(Lys), cytoplasmic + 34 tRNA(Phe), cytoplasmic + 19 tRNA(Pro), cytoplasmic + 34 tRNA(Ser), cytoplasmic + 20 tRNA(Thr), cytoplasmic + 11 tRNA(Asp), cytoplasmic + KLMA 80005 peptide + 20 s_1583 + 21 s_1591  (cytoplasm)

15637. r_KLMA_80006_peptide_translation
   1145 ATP + 2290 H2O + 1145 GTP + 42 Val-tRNA(Val) + 59 Ile-tRNA(Ile) + 49 Leu-tRNA(Leu) + 14 Trp-tRNA(Trp) + 17 Met-tRNA(Met) + 10 Cys-tRNA(Cys) + 7 His-tRNA(His) + 19 Tyr-tRNA(Tyr) + 53 Ala-tRNA(Ala) + 25 Asn-tRNA(Asn) + 18 Gln-tRNA(Gln) + 44 Gly-tRNA(Gly) + 23 Lys-tRNA(Lys) + 38 Phe-tRNA(Phe) + 18 Pro-tRNA(Pro) + 53 Ser-tRNA(Ser) + 36 Thr-tRNA(Thr) + 16 Asp-tRNA(Asp) + 12 s_0428 + 19 s_0748 -> 2290 H+ + 1145 ADP + 2290 phosphate + 1145 GDP + 42 tRNA(Val), cytoplasmic + 59 tRNA(Ile), cytoplasmic + 49 tRNA(Leu), cytoplasmic + 14 tRNA(Trp), cytoplasmic + 17 tRNA(Met), cytoplasmic + 10 tRNA(Cys), cytoplasmic + 7 tRNA(His), cytoplasmic + 19 tRNA(Tyr), cytoplasmic + 53 tRNA(Ala), cytoplasmic + 25 tRNA(Asn), cytoplasmic + 18 tRNA(Gln), cytoplasmic + 44 tRNA(Gly), cytoplasmic + 23 tRNA(Lys), cytoplasmic + 38 tRNA(Phe), cytoplasmic + 18 tRNA(Pro), cytoplasmic + 53 tRNA(Ser), cytoplasmic + 36 tRNA(Thr), cytoplasmic + 16 tRNA(Asp), cytoplasmic + KLMA 80006 peptide + 12 s_1583 + 19 s_1591  (cytoplasm)

15638. r_KLMA_80007_peptide_translation
   1135 ATP + 2270 H2O + 1135 GTP + 38 Val-tRNA(Val) + 61 Ile-tRNA(Ile) + 50 Leu-tRNA(Leu) + 13 Trp-tRNA(Trp) + 17 Met-tRNA(Met) + 11 Cys-tRNA(Cys) + 10 His-tRNA(His) + 18 Tyr-tRNA(Tyr) + 54 Ala-tRNA(Ala) + 24 Asn-tRNA(Asn) + 13 Gln-tRNA(Gln) + 44 Gly-tRNA(Gly) + 27 Lys-tRNA(Lys) + 39 Phe-tRNA(Phe) + 21 Pro-tRNA(Pro) + 55 Ser-tRNA(Ser) + 25 Thr-tRNA(Thr) + 15 Asp-tRNA(Asp) + 10 s_0428 + 22 s_0748 -> 2270 H+ + 1135 ADP + 2270 phosphate + 1135 GDP + 38 tRNA(Val), cytoplasmic + 61 tRNA(Ile), cytoplasmic + 50 tRNA(Leu), cytoplasmic + 13 tRNA(Trp), cytoplasmic + 17 tRNA(Met), cytoplasmic + 11 tRNA(Cys), cytoplasmic + 10 tRNA(His), cytoplasmic + 18 tRNA(Tyr), cytoplasmic + 54 tRNA(Ala), cytoplasmic + 24 tRNA(Asn), cytoplasmic + 13 tRNA(Gln), cytoplasmic + 44 tRNA(Gly), cytoplasmic + 27 tRNA(Lys), cytoplasmic + 39 tRNA(Phe), cytoplasmic + 21 tRNA(Pro), cytoplasmic + 55 tRNA(Ser), cytoplasmic + 25 tRNA(Thr), cytoplasmic + 15 tRNA(Asp), cytoplasmic + KLMA 80007 peptide + 10 s_1583 + 22 s_1591  (cytoplasm)

15639. r_KLMA_80015_peptide_translation
   1169 ATP + 2338 H2O + 1169 GTP + 47 Val-tRNA(Val) + 42 Ile-tRNA(Ile) + 54 Leu-tRNA(Leu) + 18 Trp-tRNA(Trp) + 24 Met-tRNA(Met) + 9 Cys-tRNA(Cys) + 12 His-tRNA(His) + 29 Tyr-tRNA(Tyr) + 36 Ala-tRNA(Ala) + 30 Asn-tRNA(Asn) + 17 Gln-tRNA(Gln) + 45 Gly-tRNA(Gly) + 17 Lys-tRNA(Lys) + 37 Phe-tRNA(Phe) + 23 Pro-tRNA(Pro) + 54 Ser-tRNA(Ser) + 28 Thr-tRNA(Thr) + 20 Asp-tRNA(Asp) + 24 s_0428 + 18 s_0748 -> 2338 H+ + 1169 ADP + 2338 phosphate + 1169 GDP + 47 tRNA(Val), cytoplasmic + 42 tRNA(Ile), cytoplasmic + 54 tRNA(Leu), cytoplasmic + 18 tRNA(Trp), cytoplasmic + 24 tRNA(Met), cytoplasmic + 9 tRNA(Cys), cytoplasmic + 12 tRNA(His), cytoplasmic + 29 tRNA(Tyr), cytoplasmic + 36 tRNA(Ala), cytoplasmic + 30 tRNA(Asn), cytoplasmic + 17 tRNA(Gln), cytoplasmic + 45 tRNA(Gly), cytoplasmic + 17 tRNA(Lys), cytoplasmic + 37 tRNA(Phe), cytoplasmic + 23 tRNA(Pro), cytoplasmic + 54 tRNA(Ser), cytoplasmic + 28 tRNA(Thr), cytoplasmic + 20 tRNA(Asp), cytoplasmic + KLMA 80015 peptide + 24 s_1583 + 18 s_1591  (cytoplasm)

15640. r_KLMA_80017_peptide_translation
   2299 ATP + 4598 H2O + 2299 GTP + 77 Val-tRNA(Val) + 63 Ile-tRNA(Ile) + 89 Leu-tRNA(Leu) + 10 Trp-tRNA(Trp) + 25 Met-tRNA(Met) + 19 Cys-tRNA(Cys) + 30 His-tRNA(His) + 39 Tyr-tRNA(Tyr) + 43 Ala-tRNA(Ala) + 63 Asn-tRNA(Asn) + 54 Gln-tRNA(Gln) + 74 Gly-tRNA(Gly) + 73 Lys-tRNA(Lys) + 51 Phe-tRNA(Phe) + 45 Pro-tRNA(Pro) + 124 Ser-tRNA(Ser) + 72 Thr-tRNA(Thr) + 60 Asp-tRNA(Asp) + 74 s_0428 + 64 s_0748 -> 4598 H+ + 2299 ADP + 4598 phosphate + 2299 GDP + 77 tRNA(Val), cytoplasmic + 63 tRNA(Ile), cytoplasmic + 89 tRNA(Leu), cytoplasmic + 10 tRNA(Trp), cytoplasmic + 25 tRNA(Met), cytoplasmic + 19 tRNA(Cys), cytoplasmic + 30 tRNA(His), cytoplasmic + 39 tRNA(Tyr), cytoplasmic + 43 tRNA(Ala), cytoplasmic + 63 tRNA(Asn), cytoplasmic + 54 tRNA(Gln), cytoplasmic + 74 tRNA(Gly), cytoplasmic + 73 tRNA(Lys), cytoplasmic + 51 tRNA(Phe), cytoplasmic + 45 tRNA(Pro), cytoplasmic + 124 tRNA(Ser), cytoplasmic + 72 tRNA(Thr), cytoplasmic + 60 tRNA(Asp), cytoplasmic + KLMA 80017 peptide + 74 s_1583 + 64 s_1591  (cytoplasm)

15641. r_KLMA_80018_peptide_translation
   1855 ATP + 3710 H2O + 1855 GTP + 60 Val-tRNA(Val) + 58 Ile-tRNA(Ile) + 73 Leu-tRNA(Leu) + 10 Trp-tRNA(Trp) + 23 Met-tRNA(Met) + 18 Cys-tRNA(Cys) + 24 His-tRNA(His) + 37 Tyr-tRNA(Tyr) + 30 Ala-tRNA(Ala) + 53 Asn-tRNA(Asn) + 39 Gln-tRNA(Gln) + 57 Gly-tRNA(Gly) + 56 Lys-tRNA(Lys) + 46 Phe-tRNA(Phe) + 32 Pro-tRNA(Pro) + 103 Ser-tRNA(Ser) + 53 Thr-tRNA(Thr) + 50 Asp-tRNA(Asp) + 55 s_0428 + 50 s_0748 -> 3710 H+ + 1855 ADP + 3710 phosphate + 1855 GDP + 60 tRNA(Val), cytoplasmic + 58 tRNA(Ile), cytoplasmic + 73 tRNA(Leu), cytoplasmic + 10 tRNA(Trp), cytoplasmic + 23 tRNA(Met), cytoplasmic + 18 tRNA(Cys), cytoplasmic + 24 tRNA(His), cytoplasmic + 37 tRNA(Tyr), cytoplasmic + 30 tRNA(Ala), cytoplasmic + 53 tRNA(Asn), cytoplasmic + 39 tRNA(Gln), cytoplasmic + 57 tRNA(Gly), cytoplasmic + 56 tRNA(Lys), cytoplasmic + 46 tRNA(Phe), cytoplasmic + 32 tRNA(Pro), cytoplasmic + 103 tRNA(Ser), cytoplasmic + 53 tRNA(Thr), cytoplasmic + 50 tRNA(Asp), cytoplasmic + KLMA 80018 peptide + 55 s_1583 + 50 s_1591  (cytoplasm)

15642. r_KLMA_80021_peptide_translation
   1573 ATP + 3146 H2O + 1573 GTP + 60 Val-tRNA(Val) + 53 Ile-tRNA(Ile) + 74 Leu-tRNA(Leu) + 2 Trp-tRNA(Trp) + 20 Met-tRNA(Met) + 6 Cys-tRNA(Cys) + 17 His-tRNA(His) + 19 Tyr-tRNA(Tyr) + 55 Ala-tRNA(Ala) + 30 Asn-tRNA(Asn) + 27 Gln-tRNA(Gln) + 72 Gly-tRNA(Gly) + 46 Lys-tRNA(Lys) + 39 Phe-tRNA(Phe) + 20 Pro-tRNA(Pro) + 69 Ser-tRNA(Ser) + 49 Thr-tRNA(Thr) + 36 Asp-tRNA(Asp) + 51 s_0428 + 41 s_0748 -> 3146 H+ + 1573 ADP + 3146 phosphate + 1573 GDP + 60 tRNA(Val), cytoplasmic + 53 tRNA(Ile), cytoplasmic + 74 tRNA(Leu), cytoplasmic + 2 tRNA(Trp), cytoplasmic + 20 tRNA(Met), cytoplasmic + 6 tRNA(Cys), cytoplasmic + 17 tRNA(His), cytoplasmic + 19 tRNA(Tyr), cytoplasmic + 55 tRNA(Ala), cytoplasmic + 30 tRNA(Asn), cytoplasmic + 27 tRNA(Gln), cytoplasmic + 72 tRNA(Gly), cytoplasmic + 46 tRNA(Lys), cytoplasmic + 39 tRNA(Phe), cytoplasmic + 20 tRNA(Pro), cytoplasmic + 69 tRNA(Ser), cytoplasmic + 49 tRNA(Thr), cytoplasmic + 36 tRNA(Asp), cytoplasmic + KLMA 80021 peptide + 51 s_1583 + 41 s_1591  (cytoplasm)

15643. r_KLMA_80026_peptide_translation
   1087 ATP + 2174 H2O + 1087 GTP + 40 Val-tRNA(Val) + 25 Ile-tRNA(Ile) + 61 Leu-tRNA(Leu) + 4 Trp-tRNA(Trp) + 8 Met-tRNA(Met) + 8 Cys-tRNA(Cys) + 15 His-tRNA(His) + 19 Tyr-tRNA(Tyr) + 51 Ala-tRNA(Ala) + 21 Asn-tRNA(Asn) + 33 Gln-tRNA(Gln) + 28 Gly-tRNA(Gly) + 30 Lys-tRNA(Lys) + 21 Phe-tRNA(Phe) + 20 Pro-tRNA(Pro) + 49 Ser-tRNA(Ser) + 34 Thr-tRNA(Thr) + 29 Asp-tRNA(Asp) + 14 s_0428 + 33 s_0748 -> 2174 H+ + 1087 ADP + 2174 phosphate + 1087 GDP + 40 tRNA(Val), cytoplasmic + 25 tRNA(Ile), cytoplasmic + 61 tRNA(Leu), cytoplasmic + 4 tRNA(Trp), cytoplasmic + 8 tRNA(Met), cytoplasmic + 8 tRNA(Cys), cytoplasmic + 15 tRNA(His), cytoplasmic + 19 tRNA(Tyr), cytoplasmic + 51 tRNA(Ala), cytoplasmic + 21 tRNA(Asn), cytoplasmic + 33 tRNA(Gln), cytoplasmic + 28 tRNA(Gly), cytoplasmic + 30 tRNA(Lys), cytoplasmic + 21 tRNA(Phe), cytoplasmic + 20 tRNA(Pro), cytoplasmic + 49 tRNA(Ser), cytoplasmic + 34 tRNA(Thr), cytoplasmic + 29 tRNA(Asp), cytoplasmic + KLMA 80026 peptide + 14 s_1583 + 33 s_1591  (cytoplasm)

15644. r_KLMA_80028_peptide_translation
   969 ATP + 1938 H2O + 969 GTP + 36 Val-tRNA(Val) + 31 Ile-tRNA(Ile) + 45 Leu-tRNA(Leu) + 2 Trp-tRNA(Trp) + 12 Met-tRNA(Met) + 4 Cys-tRNA(Cys) + 14 His-tRNA(His) + 6 Tyr-tRNA(Tyr) + 46 Ala-tRNA(Ala) + 27 Asn-tRNA(Asn) + 23 Gln-tRNA(Gln) + 39 Gly-tRNA(Gly) + 34 Lys-tRNA(Lys) + 19 Phe-tRNA(Phe) + 20 Pro-tRNA(Pro) + 35 Ser-tRNA(Ser) + 23 Thr-tRNA(Thr) + 16 Asp-tRNA(Asp) + 16 s_0428 + 36 s_0748 -> 1938 H+ + 969 ADP + 1938 phosphate + 969 GDP + 36 tRNA(Val), cytoplasmic + 31 tRNA(Ile), cytoplasmic + 45 tRNA(Leu), cytoplasmic + 2 tRNA(Trp), cytoplasmic + 12 tRNA(Met), cytoplasmic + 4 tRNA(Cys), cytoplasmic + 14 tRNA(His), cytoplasmic + 6 tRNA(Tyr), cytoplasmic + 46 tRNA(Ala), cytoplasmic + 27 tRNA(Asn), cytoplasmic + 23 tRNA(Gln), cytoplasmic + 39 tRNA(Gly), cytoplasmic + 34 tRNA(Lys), cytoplasmic + 19 tRNA(Phe), cytoplasmic + 20 tRNA(Pro), cytoplasmic + 35 tRNA(Ser), cytoplasmic + 23 tRNA(Thr), cytoplasmic + 16 tRNA(Asp), cytoplasmic + KLMA 80028 peptide + 16 s_1583 + 36 s_1591  (cytoplasm)

15645. r_KLMA_80037_peptide_translation
   1151 ATP + 2302 H2O + 1151 GTP + 32 Val-tRNA(Val) + 48 Ile-tRNA(Ile) + 71 Leu-tRNA(Leu) + 16 Trp-tRNA(Trp) + 13 Met-tRNA(Met) + 11 Cys-tRNA(Cys) + 13 His-tRNA(His) + 35 Tyr-tRNA(Tyr) + 35 Ala-tRNA(Ala) + 28 Asn-tRNA(Asn) + 16 Gln-tRNA(Gln) + 31 Gly-tRNA(Gly) + 28 Lys-tRNA(Lys) + 50 Phe-tRNA(Phe) + 31 Pro-tRNA(Pro) + 48 Ser-tRNA(Ser) + 20 Thr-tRNA(Thr) + 17 Asp-tRNA(Asp) + 18 s_0428 + 14 s_0748 -> 2302 H+ + 1151 ADP + 2302 phosphate + 1151 GDP + 32 tRNA(Val), cytoplasmic + 48 tRNA(Ile), cytoplasmic + 71 tRNA(Leu), cytoplasmic + 16 tRNA(Trp), cytoplasmic + 13 tRNA(Met), cytoplasmic + 11 tRNA(Cys), cytoplasmic + 13 tRNA(His), cytoplasmic + 35 tRNA(Tyr), cytoplasmic + 35 tRNA(Ala), cytoplasmic + 28 tRNA(Asn), cytoplasmic + 16 tRNA(Gln), cytoplasmic + 31 tRNA(Gly), cytoplasmic + 28 tRNA(Lys), cytoplasmic + 50 tRNA(Phe), cytoplasmic + 31 tRNA(Pro), cytoplasmic + 48 tRNA(Ser), cytoplasmic + 20 tRNA(Thr), cytoplasmic + 17 tRNA(Asp), cytoplasmic + KLMA 80037 peptide + 18 s_1583 + 14 s_1591  (cytoplasm)

15646. r_KLMA_80045_peptide_translation
   533 ATP + 1066 H2O + 533 GTP + 27 Val-tRNA(Val) + 7 Ile-tRNA(Ile) + 33 Leu-tRNA(Leu) + 7 Trp-tRNA(Trp) + 11 Met-tRNA(Met) + 3 Cys-tRNA(Cys) + 10 His-tRNA(His) + 10 Tyr-tRNA(Tyr) + 10 Ala-tRNA(Ala) + 10 Asn-tRNA(Asn) + 8 Gln-tRNA(Gln) + 16 Gly-tRNA(Gly) + 13 Lys-tRNA(Lys) + 20 Phe-tRNA(Phe) + 10 Pro-tRNA(Pro) + 25 Ser-tRNA(Ser) + 7 Thr-tRNA(Thr) + 12 Asp-tRNA(Asp) + 12 s_0428 + 15 s_0748 -> 1066 H+ + 533 ADP + 1066 phosphate + 533 GDP + 27 tRNA(Val), cytoplasmic + 7 tRNA(Ile), cytoplasmic + 33 tRNA(Leu), cytoplasmic + 7 tRNA(Trp), cytoplasmic + 11 tRNA(Met), cytoplasmic + 3 tRNA(Cys), cytoplasmic + 10 tRNA(His), cytoplasmic + 10 tRNA(Tyr), cytoplasmic + 10 tRNA(Ala), cytoplasmic + 10 tRNA(Asn), cytoplasmic + 8 tRNA(Gln), cytoplasmic + 16 tRNA(Gly), cytoplasmic + 13 tRNA(Lys), cytoplasmic + 20 tRNA(Phe), cytoplasmic + 10 tRNA(Pro), cytoplasmic + 25 tRNA(Ser), cytoplasmic + 7 tRNA(Thr), cytoplasmic + 12 tRNA(Asp), cytoplasmic + KLMA 80045 peptide + 12 s_1583 + 15 s_1591  (cytoplasm)

15647. r_KLMA_80049_peptide_translation
   1007 ATP + 2014 H2O + 1007 GTP + 29 Val-tRNA(Val) + 18 Ile-tRNA(Ile) + 56 Leu-tRNA(Leu) + 7 Trp-tRNA(Trp) + 17 Met-tRNA(Met) + 3 Cys-tRNA(Cys) + 16 His-tRNA(His) + 24 Tyr-tRNA(Tyr) + 26 Ala-tRNA(Ala) + 22 Asn-tRNA(Asn) + 11 Gln-tRNA(Gln) + 35 Gly-tRNA(Gly) + 39 Lys-tRNA(Lys) + 29 Phe-tRNA(Phe) + 24 Pro-tRNA(Pro) + 26 Ser-tRNA(Ser) + 20 Thr-tRNA(Thr) + 39 Asp-tRNA(Asp) + 24 s_0428 + 38 s_0748 -> 2014 H+ + 1007 ADP + 2014 phosphate + 1007 GDP + 29 tRNA(Val), cytoplasmic + 18 tRNA(Ile), cytoplasmic + 56 tRNA(Leu), cytoplasmic + 7 tRNA(Trp), cytoplasmic + 17 tRNA(Met), cytoplasmic + 3 tRNA(Cys), cytoplasmic + 16 tRNA(His), cytoplasmic + 24 tRNA(Tyr), cytoplasmic + 26 tRNA(Ala), cytoplasmic + 22 tRNA(Asn), cytoplasmic + 11 tRNA(Gln), cytoplasmic + 35 tRNA(Gly), cytoplasmic + 39 tRNA(Lys), cytoplasmic + 29 tRNA(Phe), cytoplasmic + 24 tRNA(Pro), cytoplasmic + 26 tRNA(Ser), cytoplasmic + 20 tRNA(Thr), cytoplasmic + 39 tRNA(Asp), cytoplasmic + KLMA 80049 peptide + 24 s_1583 + 38 s_1591  (cytoplasm)

15648. r_KLMA_80050_peptide_translation
   667 ATP + 1334 H2O + 667 GTP + 30 Val-tRNA(Val) + 27 Ile-tRNA(Ile) + 24 Leu-tRNA(Leu) + 6 Trp-tRNA(Trp) + 7 Met-tRNA(Met) + 9 Cys-tRNA(Cys) + 8 His-tRNA(His) + 13 Tyr-tRNA(Tyr) + 12 Ala-tRNA(Ala) + 18 Asn-tRNA(Asn) + 9 Gln-tRNA(Gln) + 24 Gly-tRNA(Gly) + 17 Lys-tRNA(Lys) + 12 Phe-tRNA(Phe) + 15 Pro-tRNA(Pro) + 27 Ser-tRNA(Ser) + 15 Thr-tRNA(Thr) + 21 Asp-tRNA(Asp) + 12 s_0428 + 27 s_0748 -> 1334 H+ + 667 ADP + 1334 phosphate + 667 GDP + 30 tRNA(Val), cytoplasmic + 27 tRNA(Ile), cytoplasmic + 24 tRNA(Leu), cytoplasmic + 6 tRNA(Trp), cytoplasmic + 7 tRNA(Met), cytoplasmic + 9 tRNA(Cys), cytoplasmic + 8 tRNA(His), cytoplasmic + 13 tRNA(Tyr), cytoplasmic + 12 tRNA(Ala), cytoplasmic + 18 tRNA(Asn), cytoplasmic + 9 tRNA(Gln), cytoplasmic + 24 tRNA(Gly), cytoplasmic + 17 tRNA(Lys), cytoplasmic + 12 tRNA(Phe), cytoplasmic + 15 tRNA(Pro), cytoplasmic + 27 tRNA(Ser), cytoplasmic + 15 tRNA(Thr), cytoplasmic + 21 tRNA(Asp), cytoplasmic + KLMA 80050 peptide + 12 s_1583 + 27 s_1591  (cytoplasm)

15649. r_KLMA_80051_peptide_translation
   1229 ATP + 2458 H2O + 1229 GTP + 43 Val-tRNA(Val) + 36 Ile-tRNA(Ile) + 44 Leu-tRNA(Leu) + 7 Trp-tRNA(Trp) + 16 Met-tRNA(Met) + 5 Cys-tRNA(Cys) + 13 His-tRNA(His) + 24 Tyr-tRNA(Tyr) + 49 Ala-tRNA(Ala) + 22 Asn-tRNA(Asn) + 27 Gln-tRNA(Gln) + 39 Gly-tRNA(Gly) + 41 Lys-tRNA(Lys) + 36 Phe-tRNA(Phe) + 31 Pro-tRNA(Pro) + 34 Ser-tRNA(Ser) + 43 Thr-tRNA(Thr) + 35 Asp-tRNA(Asp) + 25 s_0428 + 44 s_0748 -> 2458 H+ + 1229 ADP + 2458 phosphate + 1229 GDP + 43 tRNA(Val), cytoplasmic + 36 tRNA(Ile), cytoplasmic + 44 tRNA(Leu), cytoplasmic + 7 tRNA(Trp), cytoplasmic + 16 tRNA(Met), cytoplasmic + 5 tRNA(Cys), cytoplasmic + 13 tRNA(His), cytoplasmic + 24 tRNA(Tyr), cytoplasmic + 49 tRNA(Ala), cytoplasmic + 22 tRNA(Asn), cytoplasmic + 27 tRNA(Gln), cytoplasmic + 39 tRNA(Gly), cytoplasmic + 41 tRNA(Lys), cytoplasmic + 36 tRNA(Phe), cytoplasmic + 31 tRNA(Pro), cytoplasmic + 34 tRNA(Ser), cytoplasmic + 43 tRNA(Thr), cytoplasmic + 35 tRNA(Asp), cytoplasmic + KLMA 80051 peptide + 25 s_1583 + 44 s_1591  (cytoplasm)

15650. r_KLMA_80054_peptide_translation
   1159 ATP + 2318 H2O + 1159 GTP + 45 Val-tRNA(Val) + 48 Ile-tRNA(Ile) + 64 Leu-tRNA(Leu) + 15 Trp-tRNA(Trp) + 12 Met-tRNA(Met) + 10 Cys-tRNA(Cys) + 8 His-tRNA(His) + 15 Tyr-tRNA(Tyr) + 51 Ala-tRNA(Ala) + 26 Asn-tRNA(Asn) + 9 Gln-tRNA(Gln) + 41 Gly-tRNA(Gly) + 32 Lys-tRNA(Lys) + 34 Phe-tRNA(Phe) + 22 Pro-tRNA(Pro) + 56 Ser-tRNA(Ser) + 28 Thr-tRNA(Thr) + 23 Asp-tRNA(Asp) + 16 s_0428 + 24 s_0748 -> 2318 H+ + 1159 ADP + 2318 phosphate + 1159 GDP + 45 tRNA(Val), cytoplasmic + 48 tRNA(Ile), cytoplasmic + 64 tRNA(Leu), cytoplasmic + 15 tRNA(Trp), cytoplasmic + 12 tRNA(Met), cytoplasmic + 10 tRNA(Cys), cytoplasmic + 8 tRNA(His), cytoplasmic + 15 tRNA(Tyr), cytoplasmic + 51 tRNA(Ala), cytoplasmic + 26 tRNA(Asn), cytoplasmic + 9 tRNA(Gln), cytoplasmic + 41 tRNA(Gly), cytoplasmic + 32 tRNA(Lys), cytoplasmic + 34 tRNA(Phe), cytoplasmic + 22 tRNA(Pro), cytoplasmic + 56 tRNA(Ser), cytoplasmic + 28 tRNA(Thr), cytoplasmic + 23 tRNA(Asp), cytoplasmic + KLMA 80054 peptide + 16 s_1583 + 24 s_1591  (cytoplasm)

15651. r_KLMA_80059_peptide_translation
   665 ATP + 1330 H2O + 665 GTP + 35 Val-tRNA(Val) + 25 Ile-tRNA(Ile) + 21 Leu-tRNA(Leu) + 3 Trp-tRNA(Trp) + 7 Met-tRNA(Met) + 2 Cys-tRNA(Cys) + 6 His-tRNA(His) + 8 Tyr-tRNA(Tyr) + 34 Ala-tRNA(Ala) + 12 Asn-tRNA(Asn) + 7 Gln-tRNA(Gln) + 27 Gly-tRNA(Gly) + 25 Lys-tRNA(Lys) + 13 Phe-tRNA(Phe) + 12 Pro-tRNA(Pro) + 23 Ser-tRNA(Ser) + 23 Thr-tRNA(Thr) + 22 Asp-tRNA(Asp) + 11 s_0428 + 16 s_0748 -> 1330 H+ + 665 ADP + 1330 phosphate + 665 GDP + 35 tRNA(Val), cytoplasmic + 25 tRNA(Ile), cytoplasmic + 21 tRNA(Leu), cytoplasmic + 3 tRNA(Trp), cytoplasmic + 7 tRNA(Met), cytoplasmic + 2 tRNA(Cys), cytoplasmic + 6 tRNA(His), cytoplasmic + 8 tRNA(Tyr), cytoplasmic + 34 tRNA(Ala), cytoplasmic + 12 tRNA(Asn), cytoplasmic + 7 tRNA(Gln), cytoplasmic + 27 tRNA(Gly), cytoplasmic + 25 tRNA(Lys), cytoplasmic + 13 tRNA(Phe), cytoplasmic + 12 tRNA(Pro), cytoplasmic + 23 tRNA(Ser), cytoplasmic + 23 tRNA(Thr), cytoplasmic + 22 tRNA(Asp), cytoplasmic + KLMA 80059 peptide + 11 s_1583 + 16 s_1591  (cytoplasm)

15652. r_KLMA_80061_peptide_translation
   1007 ATP + 2014 H2O + 1007 GTP + 43 Val-tRNA(Val) + 22 Ile-tRNA(Ile) + 54 Leu-tRNA(Leu) + 6 Trp-tRNA(Trp) + 8 Met-tRNA(Met) + 2 Cys-tRNA(Cys) + 13 His-tRNA(His) + 17 Tyr-tRNA(Tyr) + 32 Ala-tRNA(Ala) + 17 Asn-tRNA(Asn) + 25 Gln-tRNA(Gln) + 36 Gly-tRNA(Gly) + 22 Lys-tRNA(Lys) + 21 Phe-tRNA(Phe) + 32 Pro-tRNA(Pro) + 28 Ser-tRNA(Ser) + 22 Thr-tRNA(Thr) + 34 Asp-tRNA(Asp) + 33 s_0428 + 36 s_0748 -> 2014 H+ + 1007 ADP + 2014 phosphate + 1007 GDP + 43 tRNA(Val), cytoplasmic + 22 tRNA(Ile), cytoplasmic + 54 tRNA(Leu), cytoplasmic + 6 tRNA(Trp), cytoplasmic + 8 tRNA(Met), cytoplasmic + 2 tRNA(Cys), cytoplasmic + 13 tRNA(His), cytoplasmic + 17 tRNA(Tyr), cytoplasmic + 32 tRNA(Ala), cytoplasmic + 17 tRNA(Asn), cytoplasmic + 25 tRNA(Gln), cytoplasmic + 36 tRNA(Gly), cytoplasmic + 22 tRNA(Lys), cytoplasmic + 21 tRNA(Phe), cytoplasmic + 32 tRNA(Pro), cytoplasmic + 28 tRNA(Ser), cytoplasmic + 22 tRNA(Thr), cytoplasmic + 34 tRNA(Asp), cytoplasmic + KLMA 80061 peptide + 33 s_1583 + 36 s_1591  (cytoplasm)

15653. r_KLMA_80062_peptide_translation
   1529 ATP + 3058 H2O + 1529 GTP + 33 Val-tRNA(Val) + 52 Ile-tRNA(Ile) + 61 Leu-tRNA(Leu) + 17 Trp-tRNA(Trp) + 21 Met-tRNA(Met) + 11 Cys-tRNA(Cys) + 21 His-tRNA(His) + 30 Tyr-tRNA(Tyr) + 33 Ala-tRNA(Ala) + 34 Asn-tRNA(Asn) + 27 Gln-tRNA(Gln) + 44 Gly-tRNA(Gly) + 60 Lys-tRNA(Lys) + 46 Phe-tRNA(Phe) + 24 Pro-tRNA(Pro) + 59 Ser-tRNA(Ser) + 37 Thr-tRNA(Thr) + 50 Asp-tRNA(Asp) + 45 s_0428 + 59 s_0748 -> 3058 H+ + 1529 ADP + 3058 phosphate + 1529 GDP + 33 tRNA(Val), cytoplasmic + 52 tRNA(Ile), cytoplasmic + 61 tRNA(Leu), cytoplasmic + 17 tRNA(Trp), cytoplasmic + 21 tRNA(Met), cytoplasmic + 11 tRNA(Cys), cytoplasmic + 21 tRNA(His), cytoplasmic + 30 tRNA(Tyr), cytoplasmic + 33 tRNA(Ala), cytoplasmic + 34 tRNA(Asn), cytoplasmic + 27 tRNA(Gln), cytoplasmic + 44 tRNA(Gly), cytoplasmic + 60 tRNA(Lys), cytoplasmic + 46 tRNA(Phe), cytoplasmic + 24 tRNA(Pro), cytoplasmic + 59 tRNA(Ser), cytoplasmic + 37 tRNA(Thr), cytoplasmic + 50 tRNA(Asp), cytoplasmic + KLMA 80062 peptide + 45 s_1583 + 59 s_1591  (cytoplasm)

15654. r_KLMA_80063_peptide_translation
   1113 ATP + 2226 H2O + 1113 GTP + 19 Val-tRNA(Val) + 34 Ile-tRNA(Ile) + 49 Leu-tRNA(Leu) + 12 Trp-tRNA(Trp) + 15 Met-tRNA(Met) + 3 Cys-tRNA(Cys) + 13 His-tRNA(His) + 28 Tyr-tRNA(Tyr) + 32 Ala-tRNA(Ala) + 22 Asn-tRNA(Asn) + 15 Gln-tRNA(Gln) + 48 Gly-tRNA(Gly) + 41 Lys-tRNA(Lys) + 29 Phe-tRNA(Phe) + 35 Pro-tRNA(Pro) + 25 Ser-tRNA(Ser) + 36 Thr-tRNA(Thr) + 39 Asp-tRNA(Asp) + 19 s_0428 + 42 s_0748 -> 2226 H+ + 1113 ADP + 2226 phosphate + 1113 GDP + 19 tRNA(Val), cytoplasmic + 34 tRNA(Ile), cytoplasmic + 49 tRNA(Leu), cytoplasmic + 12 tRNA(Trp), cytoplasmic + 15 tRNA(Met), cytoplasmic + 3 tRNA(Cys), cytoplasmic + 13 tRNA(His), cytoplasmic + 28 tRNA(Tyr), cytoplasmic + 32 tRNA(Ala), cytoplasmic + 22 tRNA(Asn), cytoplasmic + 15 tRNA(Gln), cytoplasmic + 48 tRNA(Gly), cytoplasmic + 41 tRNA(Lys), cytoplasmic + 29 tRNA(Phe), cytoplasmic + 35 tRNA(Pro), cytoplasmic + 25 tRNA(Ser), cytoplasmic + 36 tRNA(Thr), cytoplasmic + 39 tRNA(Asp), cytoplasmic + KLMA 80063 peptide + 19 s_1583 + 42 s_1591  (cytoplasm)